AGORA2 Clostridioides difficile 050 P50 2011: Valine, leucine, and isoleucine metabolism
Organism: Clostridioides difficile 050 P50 2011
33 reactions and 18 genes.

reaction | equation | compartment | EC | gene rule | PMID
3-hydroxyisobutyryl-CoA hydrolase | (S)-3-Hydroxyisobutyryl-CoA + Water -> 3-hydroxy-2-methylpropanoate + Coenzyme A + proton | cytosol | 3.1.2.4 | - | -
3-hydroxyisobutyrate dehydrogenase | 3-hydroxy-2-methylpropanoate + Nicotinamide adenine dinucleotide -> proton + (S)-Methylmalonate semialdehyde + Nicotinamide adenine dinucleotide - reduced | cytosol | 1.1.1.31 | - | -
(S)-Methylmalonate semialdehyde:NAD+ oxidoreductase (CoA-propanoylating) | Coenzyme A + (S)-Methylmalonate semialdehyde + Nicotinamide adenine dinucleotide -> Carbon dioxide + Nicotinamide adenine dinucleotide - reduced + Propanoyl-CoA | cytosol | 1.2.1.27 | - | -
dihydroxy-acid dehydratase (2,3-dihydroxy-3-methylbutanoate) | (R)-2,3-Dihydroxy-3-methylbutanoate -> 3-methyl-2-oxobutanoate + Water | cytosol | 4.2.1.9 | 997828.4.2458.peg | -
3-methyl-2-oxobutanoate synthase | 3-Carboxy-3-hydroxy-4-methylpentanoate + Coenzyme A + proton <-> 3-methyl-2-oxobutanoate + Acetyl-CoA + Water | cytosol | 2.3.3.13, 4.1.3.12 | 997828.4.1118.peg or 997828.4.2553.peg | -
2-oxoisovalerate dehydrogenase (acylating; 3-methyl-2-oxobutanoate) | 3-methyl-2-oxobutanoate + Coenzyme A + Nicotinamide adenine dinucleotide -> Carbon dioxide + isobutyryl-CoA(4-) + Nicotinamide adenine dinucleotide - reduced | cytosol | 1.2.1.25 | - | -
acyl-CoA dehydrogenase (Isobutiryl-CoA) | 2 isobutyryl-CoA(4-) + O2 -> 2 2-Methylprop-2-enoyl-CoA + 2 Water | cytosol | 1.3.8.1 | HMPREF1123_RS02315 or HMPREF1123_RS18210 or HMPREF1123_RS12905 or KNZ77_RS05235 [WP_003418888.1] | -
Valine Transaminase | 2-Oxoglutarate + L-valine <-> 3-methyl-2-oxobutanoate + L-glutamate | cytosol | 2.6.1.42, 2.6.1.6 | - | -
Isoleucine Transaminase | 2-Oxoglutarate + L-isoleucine <-> 3-methyl-2-oxopentanoate + L-glutamate | cytosol | 2.6.1.42 | - | -
2-oxoisovalerate dehydrogenase (acylating; 3-methyl-2-oxopentanoate) | 3-methyl-2-oxopentanoate + Coenzyme A + Nicotinamide adenine dinucleotide -> 2-methylbutanoyl-CoA(4-) + Carbon dioxide + Nicotinamide adenine dinucleotide - reduced | cytosol | 1.2.1.25 | - | -
(S)-2-methylbutanoyl-coa[c]:acceptor 2,3-oxidoreductase | 2-methylbutanoyl-CoA(4-) + Flavin adenine dinucleotide oxidized <-> 2-methylcrotonoyl-CoA(4-) + Flavin adenine dinucleotide reduced | cytosol | 1.3.8.1, 1.3.8.7, 1.3.99.12 | - | -
(S)-2-methylbutanoyl-CoA:oxygen 2,3-oxidoreductase | 2 2-methylbutanoyl-CoA(4-) + O2 -> 2 2-methylcrotonoyl-CoA(4-) + 2 Water | cytosol | 1.3.8.1 | HMPREF1123_RS18210 or HMPREF1123_RS02315 or KNZ77_RS05235 [WP_003418888.1] or HMPREF1123_RS12905 | -
Leucine Transaminase | 2-Oxoglutarate + L-leucine <-> 4-methyl-2-oxopentanoate + L-glutamate | cytosol | 2.6.1.42, 2.6.1.6, 2.6.1.67 | - | -
2-oxoisovalerate dehydrogenase (acylating; 4-methyl-2-oxopentaoate) | 4-methyl-2-oxopentanoate + Coenzyme A + Nicotinamide adenine dinucleotide <-> Carbon dioxide + Isovaleryl-CoA + Nicotinamide adenine dinucleotide - reduced | cytosol | 1.2.1.25 | - | -
(2R,3S)-3-methylmalate:NAD+ oxidoreductase | D-erythro-3-Methylmalate + Nicotinamide adenine dinucleotide -> 2-Oxobutanoate + Carbon dioxide + Nicotinamide adenine dinucleotide - reduced | cytosol | - | 997828.4.1115.peg | -
(S)-2-Aceto-2-hydroxybutanoate pyruvate-lyase (carboxylating) | 2-Oxobutanoate + Hydroxy ethyl Thiamin diphosphate <-> (S)-2-Aceto-2-hydroxybutanoate + Thiamine diphosphate | cytosol | 2.2.1.6 | 997828.4.3552_6.peg | -
(S)-2-Aceto-2-hydroxybutanoate isomerase | (S)-2-Aceto-2-hydroxybutanoate <-> (R)-3-Hydroxy-3-methyl-2-oxopentanoate | cytosol | 1.1.1.86, 5.4.99.3 | (WP_021387866.1 or HMPREF1123_RS01580) or (HMPREF1123_RS01580 or WP_021387866.1) | -
(R)-2,3-Dihydroxy-3-methylpentanoate:NADP+ oxidoreductase | (R)-2,3-Dihydroxy-3-methylpentanoate + Nicotinamide adenine dinucleotide phosphate <-> (R)-3-Hydroxy-3-methyl-2-oxopentanoate + proton + Nicotinamide adenine dinucleotide phosphate - reduced | cytosol | 1.1.1.86 | (HMPREF1123_RS01580 or WP_021387866.1) or (WP_021387866.1 or HMPREF1123_RS01580) | -
ketol-acid reductoisomerase (2-Acetolactate) | (S)-2-Aceto-2-hydroxybutanoate + proton + Nicotinamide adenine dinucleotide phosphate - reduced <-> (R)-2,3-Dihydroxy-3-methylpentanoate + Nicotinamide adenine dinucleotide phosphate | cytosol | 1.1.1.86 | 997828.4.3551.peg | -
Dihydroxy-acid dehydratase (2,3-dihydroxy-3-methylpentanoate) | (R)-2,3-Dihydroxy-3-methylpentanoate -> 3-methyl-2-oxopentanoate + Water | cytosol | 4.2.1.9 | 997828.4.2458.peg | -
pyruvatethiamin diphosphate acetaldehydetransferase | proton + Pyruvate + Thiamine diphosphate -> Carbon dioxide + Hydroxy ethyl Thiamin diphosphate | cytosol | 2.2.1.6 | HMPREF1123_RS01575 and unknown gene | -
2-Acetolactate pyruvate-lyase (carboxylating) | (S)-2-Acetolactate + Thiamine diphosphate <-> Hydroxy ethyl Thiamin diphosphate + Pyruvate | cytosol | 2.2.1.6 | 997828.4.3552_6.peg | -
3-isopropylmalate dehydrogenase (EC 1.1.1.85) | 3-Carboxy-2-hydroxy-4-methylpentanoate + Nicotinamide adenine dinucleotide <-> 3-Carboxy-4-methyl-2-oxopentanoate + proton + Nicotinamide adenine dinucleotide - reduced | cytosol | 1.1.1.85 | 997828.4.1115.peg | -
2-Oxo-4-methyl-3-carboxypentanoate decarboxylation | 3-Carboxy-4-methyl-2-oxopentanoate + proton -> 4-methyl-2-oxopentanoate + Carbon dioxide | cytosol | 1.1.1.85 | - | -
3-isopropylmalate dehydratase | 3-Carboxy-2-hydroxy-4-methylpentanoate <-> 2-Isopropylmaleate + Water | cytosol | 4.2.1.33 | 997828.4.1116_16.peg or 997828.4.1117_15.peg | -
2-isopropylmalate hydratase | 2-Isopropylmaleate + Water <-> 3-Carboxy-3-hydroxy-4-methylpentanoate | cytosol | 4.2.1.33 | 997828.4.1116_16.peg or 997828.4.1117_15.peg | -
ketol-acid reductoisomerase (2,3-dihydroxy-3-methylbutanoate) | (R)-2,3-Dihydroxy-3-methylbutanoate + Nicotinamide adenine dinucleotide phosphate <-> (S)-2-Acetolactate + proton + Nicotinamide adenine dinucleotide phosphate - reduced | cytosol | 1.1.1.86 | 997828.4.3551.peg | -
(S)-2-Acetolactate isomerase | (S)-2-Acetolactate <-> 2-Oxo-3-hydroxyisovalerate | cytosol | 5.4.99.3, 1.1.1.86 | 997828.4.3551.peg | -
ketol-acid reductoisomerase (2,3-dihydroxy-3-methylbutanoate) | (R)-2,3-Dihydroxy-3-methylbutanoate + Nicotinamide adenine dinucleotide phosphate <-> 2-Oxo-3-hydroxyisovalerate + proton + Nicotinamide adenine dinucleotide phosphate - reduced | cytosol | 1.1.1.86 | 997828.4.3551.peg | -
Leucine oxidation by gut bacteria | 2 Water + 3 L-leucine -> Carbon dioxide + 2 Isocaproate + Isovalerate, 3-Methylbutanoate + 3 Ammonium | cytosol | - | - | -
2-Methylacetyl-CoA thiolase | 2-methylacetoacetyl-CoA(4-) + Coenzyme A -> Acetyl-CoA + Propanoyl-CoA | cytosol | 2.3.1.16 | HMPREF1123_RS11680 | -
3-oxoacid CoA-transferase (Succinyl-CoA: acetoacetate) | Acetoacetate + Succinyl-CoA <-> Acetoacetyl-CoA + Succinate | cytosol | 2.8.3.5 | HMPREF1123_RS17825 and HMPREF1123_RS17820 | -
Valine oxidation by gut bacteria | 4 Water + 5 L-valine -> Carbon dioxide + proton + 6 Isobutyrate, 2-Methylpropanoate + 5 Ammonium | cytosol | - | - | -